Nitrogen metabolism in an organism or community that the file does not name
Subsystem of I2M19 (sirno/niche_expansion_data), a genome-scale metabolic model of an organism or community that the file does not name. It holds 15 reactions and 14 genes.
The model file names no subsystems; reactions are grouped by the subsystem or pathway that their identifiers have in BiGG, VMH, KEGG or MetaCyc, so a group may be only a fragment of its pathway.

- Allantoin + H2O → Allantoate + H+ in the cytosol. Allantoinase (EC 3.5.2.5), encoded by SEED_fig_6666666_304706_peg_1721 or SEED_fig_6666666_304706_peg_2357.
- CO2 + 5,10-Methylenetetrahydrofolate + Nicotinamide adenine dinucleotide - reduced + Ammonium → Glycine + Nicotinamide adenine dinucleotide + 5,6,7,8-Tetrahydrofolate in the cytosol. GLYCL 2 (EC 2.1.2.10), encoded by SEED_fig_6666666_304706_peg_513.
- CO2 + H2O ⇌ Carbonic acid in the cytosol. Carboxylic acid dissociation, encoded by SEED_fig_6666666_304706_peg_2728 or SEED_fig_6666666_304706_peg_2729.
- 2 H+ + Nitrate + 2 Reduced ferredoxin → H2O + Nitrite + 2 Oxidized ferredoxin in the cytosol. Ferredoxin-nitrate reductase (EC 1.7.7.2), encoded by SEED_fig_6666666_304706_peg_1735.
- 4 H+ + 3 Nicotinamide adenine dinucleotide - reduced + Nitrite → H2O + 3 Nicotinamide adenine dinucleotide + Ammonium hydroxide in the cytosol. Nitrite reductase (NADH), encoded by SEED_fig_6666666_304706_peg_303.
- 4 H+ + 3 Nicotinamide adenine dinucleotide phosphate - reduced + Nitrite → H2O + 3 Nicotinamide adenine dinucleotide phosphate + Ammonium hydroxide in the cytosol. Nitrite reductase (NADPH) (EC 1.7.1.4), encoded by SEED_fig_6666666_304706_peg_303.
- Ubiquinol-8 [cytosol] + Nitrate [periplasm] → Ubiquinone-8 [cytosol] + H2O [periplasm] + Nitrite [periplasm]. Nitrate reductase (Ubiquinol-8), encoded by SEED_fig_6666666_304706_peg_1299.
- 3 Ubiquinol-8 [cytosol] + 2 H+ [periplasm] + Nitrite [periplasm] → 3 Ubiquinone-8 [cytosol] + 2 H2O [periplasm] + Ammonium [periplasm]. Nitrite Reductase (Ubiquinole-8, periplasm), encoded by SEED_fig_6666666_304706_peg_20 or (SEED_fig_6666666_304706_peg_1296 and SEED_fig_6666666_304706_peg_20).
- 3 Menaquinol 8 [cytosol] + 2 H+ [periplasm] + Nitrite [periplasm] → 3 Menaquinone 8 [cytosol] + 2 H2O [periplasm] + Ammonium [periplasm]. Nitrite Reductase (Menaquinole-8, periplasm), encoded by SEED_fig_6666666_304706_peg_19 or SEED_fig_6666666_304706_peg_20 or (SEED_fig_6666666_304706_peg_1296 and SEED_fig_6666666_304706_peg_20).
- Menaquinol 8 [cytosol] + Nitrate [periplasm] → Menaquinone 8 [cytosol] + H2O [periplasm] + Nitrite [periplasm]. Nitrate reductase (Menaquinol-8) (periplasm) (EC 1.7.99.4), encoded by SEED_fig_6666666_304706_peg_1299.
- 4 H+ [cytosol] + Nitrate [cytosol] + 2 Ferrocytochrome C [cytosol] → H2O [cytosol] + Nitrite [cytosol] + 2 H+ [periplasm] + 2 Ferricytochrome c [cytosol]. Nitrate reductase (Cytochrome c) periplasmic, encoded by SEED_fig_6666666_304706_peg_2688.
- 2 H+ + 2 Nitric oxide + 2 Rubredoxin reduced → H2O + Nitrous oxide + 2 Rubredoxin oxidized in the cytosol. Nitric oxide reductase (rubredoxin), encoded by SEED_fig_6666666_304706_peg_1736.
- H+ + Nitrous oxide + Nicotinamide adenine dinucleotide - reduced → H2O + Nicotinamide adenine dinucleotide + Nitrogen in the cytosol. Nitrous oxide reductase (nadh) (EC 1.7.99.6), no gene assigned.
- 16 ATP + 16 H2O + 4 Ferredoxin (reduced form 4:2) + Nitrogen → 16 ADP + 6 H+ + H2 + 2 Ammonium + 16 Phosphate + 4 Ferredoxin (oxidized form 4:2) in the cytosol. Nitrogenase, encoded by SEED_fig_6666666_304706_peg_126.
- 2 H+ + H2O + (-)-Ureidoglycolate → CO2 + Glyoxylate + 2 Ammonium in the cytosol. Ureidoglycolate hydrolase (EC 3.5.3.19), no gene assigned.

Genes: SEED_fig_6666666_304706_peg_1721, SEED_fig_6666666_304706_peg_2357, SEED_fig_6666666_304706_peg_513, SEED_fig_6666666_304706_peg_2728, SEED_fig_6666666_304706_peg_2729, SEED_fig_6666666_304706_peg_1735, SEED_fig_6666666_304706_peg_126, SEED_fig_6666666_304706_peg_1299, SEED_fig_6666666_304706_peg_2688, SEED_fig_6666666_304706_peg_1736, SEED_fig_6666666_304706_peg_20, SEED_fig_6666666_304706_peg_1296, SEED_fig_6666666_304706_peg_19, SEED_fig_6666666_304706_peg_303